MetaCyc:sulfate activation for sulfonation in an organism or community that the file does not name
Subsystem of Model Exported from COBRA Toolbox (emilpaulitz/PCM), a genome-scale metabolic model of an organism or community that the file does not name. It holds 6 reactions and 6 genes.

- Adenosine 5-triphosphate + H+, proton + Sulfate + 5.67206 prot_G00720 -> Diphosphate, Pyrophosphate + Adenosine 5-phosphosulfate in the chloroplast. ATP sulfurylase (EC 2.7.7.4), encoded by ATBla_1_3G32120.
- Adenosine 5-triphosphate + 3 H+, proton + Adenosine 5-phosphosulfate + 0.165483 prot_Q43295 -> Adenosine 5-diphosphate + 3'-Phosphoadenylyl sulfate in the chloroplast. ATP:adenylylsulfate 3'-phosphotransferase (EC 2.7.1.25), encoded by At2g14750. Imported from aragem model, gpr from Uniprot
- Adenosine 5-triphosphate + 3 H+, proton + Adenosine 5-phosphosulfate + 0.17765 prot_O49196 -> Adenosine 5-diphosphate + 3'-Phosphoadenylyl sulfate in the chloroplast. ATP:adenylylsulfate 3'-phosphotransferase (EC 2.7.1.25), encoded by At4g39940. Imported from aragem model, gpr from Uniprot
- Adenosine 5-triphosphate + 3 H+, proton + Adenosine 5-phosphosulfate + 0.18925 prot_Q84JF0 -> Adenosine 5-diphosphate + 3'-Phosphoadenylyl sulfate in the chloroplast. ATP:adenylylsulfate 3'-phosphotransferase (EC 2.7.1.25), encoded by At5g67520. Imported from aragem model, gpr from Uniprot
- Adenosine 5-triphosphate + H+, proton + Sulfate + 5.7425 prot_G01011 -> Diphosphate, Pyrophosphate + Adenosine 5-phosphosulfate in the chloroplast. ATP sulfurylase (EC 2.7.7.4), encoded by ATBla_1_4G21530.
- Adenosine 5-triphosphate + H+, proton + Sulfate + 5.76619 prot_G01554 -> Diphosphate, Pyrophosphate + Adenosine 5-phosphosulfate in the chloroplast. ATP sulfurylase (EC 2.7.7.4), encoded by ATBla_1_5G42940.